1689.0 (lanl/friendlyNets): Valine, leucine and isoleucine biosynthesis
Organism: Bifidobacterium dentium
11 reactions and 10 genes.
The model file names no subsystems; reactions are grouped by the subsystem or pathway that their identifiers have in BiGG, VMH, KEGG or MetaCyc, so a group may be only a fragment of its pathway.

- 2,3-Dihydroxy-3-methylvalerate + NADP <-> (R)-3-Hydroxy-3-methyl-2-oxopentanoate + NADPH + H+ in the cytosol. (R)-2,3-Dihydroxy-3-methylpentanoate:NADP+ oxidoreductase (isomerizing) (EC 1.1.1.86), encoded by QTL79848.1 or QTL79849.1.
- L-Valine + Pyruvate <-> L-Alanine + 3-Methyl-2-oxobutanoate in the cytosol. L-Valine:pyruvate aminotransferase (EC 2.6.1.66), encoded by QTL79293.1.
- H2O + Acetyl-CoA + 3-Methyl-2-oxobutanoate -> 2-Isopropylmalate + CoA + H+ in the cytosol. acetyl-CoA:3-methyl-2-oxobutanoate C-acetyltransferase (thioester-hydrolysing, carboxymethyl-forming) (EC 2.3.3.13, 4.1.3.12), encoded by QTL79941.1.
- 2-Isopropylmalate <-> H2O + 2-Isopropylmaleate in the cytosol. 2-Isopropylmalate hydro-lyase (EC 4.2.1.33), encoded by QTL79970.1 or (QTL79970.1 and QTL79969.1) or QTL79969.1.
- 3-Isopropylmalate <-> 2-Isopropylmaleate + H2O in the cytosol. 3-Isopropylmalate hydro-lyase (EC 4.2.1.33), encoded by QTL79970.1 or (QTL79970.1 and QTL79969.1) or QTL79969.1.
- NAD + 3-Isopropylmalate <-> 2-isopropyl-3-oxosuccinate + NADH + H+ in the cytosol. 3-Isopropylmalate:NAD+ oxidoreductase (EC 1.1.1.85), encoded by QTL79353.1.
- H+ + 2-isopropyl-3-oxosuccinate -> CO2 + 4MOP in the cytosol. 2-Oxo-4-methyl-3-carboxypentanoate decarboxylation, no gene assigned.
- 2,3-Dihydroxy-3-methylvalerate -> H2O + 3MOP in the cytosol. (R)-2,3-Dihydroxy-3-methylpentanoate hydro-lyase (EC 4.2.1.9), encoded by QTL80343.1.
- NADH + CO2 + 2-Oxobutyrate <-> D-erythro-3-Methylmalate + NAD in the cytosol. (2R,3S)-3-methylmalate:NAD+ oxidoreductase (EC 1.1.1.85), encoded by QTL79353.1.
- NADP + 2,3-Dihydroxy-isovalerate <-> 2-Oxo-3-hydroxyisovalerate + NADPH + H+ in the cytosol. (R)-2,3-Dihydroxy-3-methylbutanoate:NADP+ oxidoreductase (isomerizing) (EC 1.1.1.86), encoded by QTL79848.1 or QTL79849.1.
- Pyruvate + H+ + 2-Oxobutyrate -> 2-Aceto-2-hydroxybutanoate + CO2 in the cytosol. pyruvate:2-oxobutanoate acetaldehydetransferase (decarboxylating) (EC 2.2.1.6), encoded by QTL80012.1 or QTL80011.1.

Genes: QTL79941.1, QTL79848.1, QTL79849.1, QTL79293.1, QTL79970.1, QTL79969.1, QTL79353.1, QTL80343.1, QTL80012.1, QTL80011.1